Inorganic Ion Transport and Metabolism in an organism or community that the file does not name
Subsystem of Ponti (uditakankananonononono/mega27-02-virtual-cell), a genome-scale metabolic model of an organism or community that the file does not name. It holds 56 reactions and 41 genes.
The model file names no subsystems; reactions are grouped by the subsystem or pathway that their identifiers have in BiGG, VMH, KEGG or MetaCyc, so a group may be only a fragment of its pathway.

- Arsenate + 2 Reduced glutathione + 2 H+ → Arsenite + Oxidized glutathione + H2O in the cytosol. Arsenate reductase (EC 1.20.4.1), encoded by CA264_04740. MetaNetX MNXR96113.
- Calcium [cytosol] + Sodium [periplasm] ⇌ Calcium [periplasm] + Sodium [cytosol]. Calcium / sodium antiporter (1:1), encoded by CA264_09540 or CA264_12520. Rhea 29255, 29256; MetaNetX MNXR96460.
- Cadmium [periplasm] → Cadmium [cytosol]. Cadmium (+2) transport in via permease (no H+), encoded by CA264_21120. Rhea 28707, 28708; MetaNetX MNXR96499.
- 2 Chloride [cytosol] + H+ [periplasm] → 2 Chloride [periplasm] + H+ [cytosol]. Chloride transport out via proton antiport (2:1) (periplasm), encoded by CA264_06345. Rhea 29567, 29568; MetaNetX MNXR96796.
- Co2+ [periplasm] → Co2+ [cytosol]. Cobalt transport in via permease (no H+), encoded by CA264_21120. Rhea 28578, 28579; MetaNetX MNXR96821.
- 4 Cu+ + 4 H+ + O2 → 4 Copper + 2 H2O in the periplasm. Cuprous Oxidase (Cu+1) (EC 1.16.3), encoded by CA264_10550. Rhea 30083, 30084; MetaNetX MNXR96948.
- Copper [periplasm] → Copper [cytosol]. Copper transport in via permease (no H+), encoded by CA264_21120. Rhea 28703, 28704; MetaNetX MNXR96951.
- Hydrogen cyanide + Thiosulfate → H+ + Sulfite + Thiocyanate in the periplasm. Cyanide sulfurtransferase (periplasmic) (EC 2.8.1.1), encoded by CA264_11090. Rhea 16881, 16882; KEGG R01931; MetaNetX MNXR138187.
- 2-3-dihydroxybenzoylserine trimer-Fe-III [extracellular space] + H+ [periplasm] → 2-3-dihydroxybenzoylserine trimer-Fe-III [periplasm] + H+ [cytosol]. 23dhbsz3  Fe III import, encoded by (CA264_04950 and CA264_06080) or (CA264_04950 and CA264_11600) or (CA264_04950 and CA264_18985). MetaNetX MNXR97373.
- ATP [cytosol] + 2-3-dihydroxybenzoylserine trimer-Fe-III [periplasm] + H2O [cytosol] → ADP [cytosol] + 2-3-dihydroxybenzoylserine trimer-Fe-III [cytosol] + H+ [cytosol] + Phosphate [cytosol]. 23dhbsz3 Fe III transport via ABC system periplasm, encoded by CA264_18135. MetaNetX MNXR97371.
- 2 2-3-dihydroxybenzoylserine trimer-Fe-III + Reduced FMN → 2 2-3-dihydroxybenzoylserine trimer + 2 Fe2+ + FMN C17H19N4O9P + 4 H+ in the cytosol. Fe3dhbzs3 Fe III reduction and offloading, no gene assigned. MetaNetX MNXR99540.
- 2-3-dihydroxybenzoylserine trimer + H2O → 2-3-dihydroxybenzoylserine dimer + 2,3-dihydroxybenzoylserine + H+ in the cytosol. 23DHBS polymer hydrolase, no gene assigned. MetaNetX MNXR97376.
- 2-3-dihydroxybenzoylserine dimer + H2O → 2 2,3-dihydroxybenzoylserine + H+ in the cytosol. 23DHBS polymer hydrolase, no gene assigned. MetaNetX MNXR97375.
- 4 Fe2+ + 4 H+ + O2 → 4 Iron (Fe3+) + 2 H2O in the cytosol. Ferroxidase (EC 1.16.3.1), encoded by CA264_12205. Rhea 11148, 11149; KEGG R00078; MetaNetX MNXR99561.
- Reduced FMN + Isethionic acid + O2 → FMN C17H19N4O9P + Glycolaldehyde + H2O + H+ + Sulfite in the cytosol. FMNH2-dependent monooxygenase (EC 1.14.14.5), no gene assigned. Rhea 29715, 29716; MetaNetX MNXR99485.
- Ethanesulfonate + Reduced FMN + O2 → Acetaldehyde + FMN C17H19N4O9P + H2O + H+ + Sulfite in the cytosol. FMNH2-dependent monooxygenase (ethanesulfonate), no gene assigned. Rhea 29727, 29728; MetaNetX MNXR99489.
- Butanesulfonate + Reduced FMN + O2 → Butanal + FMN C17H19N4O9P + H2O + H+ + Sulfite in the cytosol. FMNH2-dependent monooxygenase (butanesulfonate) (EC 1.14.14.5), no gene assigned. MetaNetX MNXR99491.
- Reduced FMN + O2 + Sulfoacetate → FMN C17H19N4O9P + Glyoxylate + H2O + H+ + Sulfite in the cytosol. FMNH2-dependent monooxygenase (sulfoacetate), no gene assigned. Rhea 29311, 29312; MetaNetX MNXR99495.
- ATP [cytosol] + Fe2+ [periplasm] + H2O [cytosol] → ADP [cytosol] + Fe2+ [cytosol] + H+ [cytosol] + Phosphate [cytosol]. Iron (II) transport via ABC system (periplasm), encoded by CA264_07495 or CA264_15120. MetaNetX MNXR99504.
- Fe2+ [periplasm] → Fe2+ [cytosol]. Iron (+2) transport in via permease (no H+), encoded by CA264_21120. Rhea 28486, 28487; MetaNetX MNXR99505.
- ATP [cytosol] + Fe(III)dicitrate [periplasm] + H2O [cytosol] → ADP [cytosol] + 2 Citrate [cytosol] + Iron (Fe3+) [cytosol] + H+ [cytosol] + Phosphate [cytosol]. Iron transport from ferric-dicitrate via ABC system (periplasm), encoded by CA264_12510. MetaNetX MNXR99508.
- 2 ATP + 2 Citrate + 3 H+ + Ornithine → 2 AMP + 2 Diphosphate + Staphyloferrin A in the cytosol. Staphyloferrin A synthase, no gene assigned.
- ATP [cytosol] + Fe-enterobactin [periplasm] + H2O [cytosol] → ADP [cytosol] + Fe-enterobactin [cytosol] + H+ [cytosol] + Phosphate [cytosol]. Fe-enterobactin transport via ABC system (periplasm) (EC 3.6.3.34), encoded by CA264_18135. MetaNetX MNXR99546.
- FADH2 + 2 Fe-enterobactin → 2 Enterochelin + FAD + 2 Fe2+ + 2 H+ in the cytosol. Fe-enterobactin reduction (Fe(III)-unloading), no gene assigned. MetaNetX MNXR99543.
- Enterochelin [periplasm] + H+ [periplasm] → Enterochelin [extracellular space] + H+ [cytosol]. Enterochelin transport (secretion periplasm), encoded by CA264_03645. MetaNetX MNXR99548.
- 4 Fe2+ + 4 H+ + O2 → 4 Iron (Fe3+) + 2 H2O in the periplasm. Ferroxidase (EC 1.16.3.1), encoded by CA264_10550 or CA264_21595. Rhea 11148, 11149; KEGG R00078; MetaNetX MNXR99561.
- ATP [cytosol] + H2O [cytosol] + Molybdate [periplasm] → ADP [cytosol] + H+ [cytosol] + Molybdate [cytosol] + Phosphate [cytosol]. Molybdate transport via ABC system (periplasm) (EC 3.6.3.29), encoded by CA264_04395. Rhea 22020, 22021; MetaNetX MNXR101689.
- H+ [periplasm] + Sodium [cytosol] → H+ [cytosol] + Sodium [periplasm]. Sodium transport out via proton antiport (cytoplasm to periplasm), encoded by CA264_17300. Rhea 29419, 29420; MetaNetX MNXR101803.
- Ammonium [periplasm] ⇌ Ammonium [cytosol]. Ammonia reversible transport (periplasm), encoded by CA264_09145 (can also be spontaneous). Rhea 28747, 28748; MetaNetX MNXR101950.
- ATP [cytosol] + H2O [cytosol] + Nickel [periplasm] → ADP [cytosol] + H+ [cytosol] + Nickel [cytosol] + Phosphate [cytosol]. Nickel transport via ABC system (uptake, periplasm) (EC 3.6.3.24), encoded by CA264_04295 or CA264_04300. Rhea 15557, 15558; MetaNetX MNXR101959.
- H+ [periplasm] + Nitrite [periplasm] → H+ [cytosol] + Nitrite [cytosol]. Nitrite transport in via proton symport, reversible (periplasm), encoded by CA264_20810. MetaNetX MNXR101984.
- O2 [periplasm] ⇌ O2 [cytosol]. O2 transport via diffusion (periplasm), spontaneous (no gene). MetaNetX MNXR102090.
- ATP [cytosol] + H2O [cytosol] + Phosphate [periplasm] → ADP [cytosol] + H+ [cytosol] + 2 Phosphate [cytosol]. Phosphate transport via ABC system (uptake, periplasm) (EC 3.6.3.27), encoded by CA264_18730 or CA264_18745. Rhea 24440, 24441; MetaNetX MNXR102870.
- H+ [periplasm] + Salmochelin-S2-Fe-III [extracellular space] → H+ [cytosol] + Salmochelin-S2-Fe-III [periplasm]. Salmochelin s2 Fe III import, encoded by CA264_11600 or CA264_18985. MetaNetX MNXR104249.
- ATP [cytosol] + H2O [cytosol] + Salmochelin-S2-Fe-III [periplasm] → ADP [cytosol] + H+ [cytosol] + Phosphate [cytosol] + Salmochelin-S2-Fe-III [cytosol]. Salmochelin s2 Fe III transport via ABC system periplasm, encoded by CA264_18135. MetaNetX MNXR104247.
- FADH2 + 2 Salmochelin-S2-Fe-III → FAD + 2 Fe2+ + 4 H+ + 2 Salmochelin-S2 in the cytosol. Salmochelin s2 Fe III reduction and offloading, no gene assigned. MetaNetX MNXR104244.
- H2O + Salmochelin-S2 → Salmochelin-S1 + Salmochelin-SX in the cytosol. Salmochelin s2 hydrolase, no gene assigned. MetaNetX MNXR104250.
- H2O + Salmochelin-S1 → 2,3-dihydroxybenzoylserine + Salmochelin-SX + H+ in the cytosol. Salmochelin s1 hydrolase, no gene assigned. MetaNetX MNXR104243.
- ATP [cytosol] + H2O [cytosol] + Salmochelin-S4-Fe-III [periplasm] → ADP [cytosol] + H+ [cytosol] + Phosphate [cytosol] + Salmochelin-S4-Fe-III [cytosol]. Salmochelin S4 Fe III transport via ABC system periplasm, encoded by CA264_18135. MetaNetX MNXR104256.
- FADH2 + 2 Salmochelin-S4-Fe-III → FAD + 2 Fe2+ + 4 H+ + 2 Salmochelin-S4 in the cytosol. Salmochelin S4 Fe III reduction Fe III unloading, no gene assigned. MetaNetX MNXR104253.
- H+ [periplasm] + Salmochelin-S4 [periplasm] → H+ [cytosol] + Salmochelin-S4 [extracellular space]. Salmochelin S4 transport secretion periplasm, no gene assigned. MetaNetX MNXR104261.
- Menaquinol 8 + Selenate → H2O + Menaquinone 8 + Selenite in the cytosol. Selenate reductase, encoded by CA264_10095. Rhea 34939, 34940; MetaNetX MNXR104323.
- ATP [cytosol] + H2O [cytosol] + Sulfate [periplasm] → ADP [cytosol] + H+ [cytosol] + Phosphate [cytosol] + Sulfate [cytosol]. Sulfate transport via ABC system (periplasm) (EC 3.6.3.25), encoded by CA264_04395 or CA264_11210. Rhea 10192, 10193; MetaNetX MNXR104655.
- ATP [cytosol] + H2O [cytosol] + Thiosulfate [periplasm] → ADP [cytosol] + H+ [cytosol] + Phosphate [cytosol] + Thiosulfate [cytosol]. Thiosulfate transport via ABC system (periplasm) (EC 3.6.3.25), encoded by CA264_04395. Rhea 29871, 29872; MetaNetX MNXR104964.
- ATP [cytosol] + H2O [cytosol] + Potassium [periplasm] → ADP [cytosol] + H+ [cytosol] + Potassium [cytosol] + Phosphate [cytosol]. Potassium ABC transporter (periplasm) (EC 3.6.3.10, 3.6.3.12), encoded by CA264_09490 or (CA264_09475 and CA264_09490). Rhea 16777, 16778; MetaNetX MNXR100657.
- H+ [periplasm] + Potassium [cytosol] → H+ [cytosol] + Potassium [periplasm]. Potassium transport out via proton antiport (periplasm), encoded by CA264_05165 or CA264_06305 or CA264_08580. Rhea 29467, 29468; MetaNetX MNXR100939.
- H+ [periplasm] + Potassium [periplasm] → H+ [cytosol] + Potassium [cytosol]. Potassium transport in via proton symport (periplasm), encoded by CA264_01130 or CA264_09555. Rhea 28490, 28491; MetaNetX MNXR100951.
- 2 H+ [periplasm] + Magnesium [cytosol] → 2 H+ [cytosol] + Magnesium [periplasm]. Magnesium (Mg+2) transport in/out via proton antiport (periplasm), no gene assigned. MetaNetX MNXR101508.
- ATP [cytosol] + H2O [cytosol] + Magnesium [periplasm] → ADP [cytosol] + H+ [cytosol] + Magnesium [cytosol] + Phosphate [cytosol]. Magnesium (Mg+2) ABC transporter (ubtake, periplasm) (EC 3.6.3.2), encoded by CA264_05095 or CA264_07460. Rhea 10260, 10261; MetaNetX MNXR101505.
- H+ [periplasm] + Manganese [cytosol] → H+ [cytosol] + Manganese [periplasm]. Manganese (Mn+2) transport out via proton antiport (periplasm), no gene assigned. MetaNetX MNXR101669.
- Manganese [periplasm] → Manganese [cytosol]. Manganese transport in via permease (no H+), encoded by CA264_21120. Rhea 28699, 28700; MetaNetX MNXR101670.
- ATP [cytosol] + H2O [cytosol] + Zinc [cytosol] → ADP [cytosol] + H+ [cytosol] + Phosphate [cytosol] + Zinc [periplasm]. Zinc (Zn+2) ABC transporter, efflux (periplasm) (EC 3.6.3.5), encoded by CA264_21080 or CA264_21095. Rhea 20621, 20622; MetaNetX MNXR105277.
- Zinc [periplasm] → Zinc [cytosol]. Zinc transport in via permease (no H+), encoded by CA264_21120. Rhea 29351, 29352; MetaNetX MNXR105280.
- ATP [cytosol] + H2O [cytosol] + Zinc [periplasm] → ADP [cytosol] + H+ [cytosol] + Phosphate [cytosol] + Zinc [cytosol]. Zinc (Zn+2) transport via ABC system (periplasm) (EC 3.6.3.5), encoded by CA264_08505 or CA264_18135 or CA264_18150. Rhea 29795, 29796; MetaNetX MNXR105281.
Boundary reactions, extracellular space, both ways: Selenite; Selenate.

Genes: CA264_04740, CA264_09540, CA264_12520, CA264_21120, CA264_06345, CA264_10550, CA264_11090, CA264_18135, CA264_04950, CA264_06080, CA264_11600, CA264_18985, CA264_07495, CA264_15120, CA264_12510, CA264_03645, CA264_12205, CA264_21595, CA264_09490, CA264_09475, CA264_01130, CA264_09555, CA264_05165, CA264_06305, CA264_08580, CA264_05095, CA264_07460, CA264_04395, CA264_17300, CA264_09145, CA264_04295, CA264_04300, CA264_20810, CA264_18730, CA264_18745, CA264_10095, CA264_11210, CA264_21080, CA264_21095, CA264_08505, CA264_18150